Nitrogen metabolism in Saccharomyces cerevisiae S288C
Subsystem of The Consensus Genome-Scale Metabolic Model of Yeast (hongzhonglu/digital_cell_course), a genome-scale metabolic model of Saccharomyces cerevisiae S288C. It holds 4 reactions and 1 gene.

- CO2 + H2O <=> bicarbonate + H+ in the mitochondrion. bicarbonate formation, no gene assigned.
- CO2 + H2O <=> bicarbonate + H+ in the nucleus. bicarbonate formation, no gene assigned.
- CO2 + H2O <=> bicarbonate + H+ in the cytoplasm. bicarbonate formation, encoded by NCE103.
- CO2 + H2O <=> bicarbonate + H+ in the extracellular. bicarbonate formation, no gene assigned.